One subsystem of miBC2022_Adlercreutzia_murintestinalis_DSM112345-draft (thh32/MiMiC2), a genome-scale metabolic model of an organism or community that the file does not name: 16 reactions and 5 genes.

1. L-Glutamate:NAD+ oxidoreductase (deaminating), EC 1.4.1.4
   H2O + NAD + L-Glutamate <=> H+ + NADH + 2-Oxoglutarate + NH3  (cytosol)
   Genes: NODE_15_length_57909_cov_14.628095_37023_35707 and NODE_8_length_92027_cov_14.737673_17218_18474
   KEGG R00243; MetaNetX MNXR100085

2. acetyl-CoA:oxaloacetate C-acetyltransferase (thioester-hydrolysing), EC 2.3.3.16, 2.3.3.1, 4.1.3.7
   H2O + Oxaloacetate + Acetyl-CoA => H+ + CoA + Citrate  (cytosol)
   Genes: NODE_9_length_89187_cov_16.602491_17504_16206
   KEGG R00351; MetaNetX MNXR96920

3. citrate hydroxymutase, EC 4.2.1.3, 4.2.1.4
   Citrate <=> Isocitrate  (cytosol)
   Genes: NODE_9_length_89187_cov_16.602491_2284_4914
   KEGG R01324; MetaNetX MNXR95384

4. Isocitrate:NADP+ oxidoreductase (decarboxylating), EC 1.1.1.42
   NADP + Isocitrate => CO2 + 2-Oxoglutarate + NADPH  (cytosol)
   Genes: NODE_9_length_89187_cov_16.602491_915_1952
   KEGG R00267; MetaNetX MNXR100781

5. Isocitrate:NADP+ oxidoreductase (decarboxylating), EC 1.1.1.42
   NADP + Isocitrate <=> H+ + NADPH + Oxalosuccinate  (cytosol)
   Genes: NODE_9_length_89187_cov_16.602491_915_1952
   KEGG R01899; MetaNetX MNXR105340

6. oxalosuccinate carboxy-lyase (2-oxoglutarate-forming), EC 1.1.1.42
   H+ + Oxalosuccinate => CO2 + 2-Oxoglutarate  (cytosol)
   Genes: NODE_9_length_89187_cov_16.602491_915_1952
   KEGG R00268; MetaNetX MNXR105305

7. Isocitrate:NADP+ oxidoreductase, EC 1.1.1.42
   NADP + D-threo-Isocitric acid <=> H+ + NADPH + Oxalosuccinate  (cytosol)
   Genes: NODE_9_length_89187_cov_16.602491_915_1952

8. Isocitrate:NADP+ oxidoreductase, EC 1.1.1.42
   NADP + D-erythro-Isocitric acid <=> H+ + NADPH + Oxalosuccinate  (cytosol)
   Genes: NODE_9_length_89187_cov_16.602491_915_1952

9. isocitrate hydro-lyase (cis-aconitate-forming), EC 4.2.1.3, 4.2.1.4
   Isocitrate <=> H2O + cis-Aconitate  (cytosol)
   Genes: NODE_9_length_89187_cov_16.602491_2284_4914
   KEGG R01900; MetaNetX MNXR95387

10. citrate hydro-lyase (cis-aconitate-forming), EC 4.2.1.3, 4.2.1.4
   Citrate <=> H2O + cis-Aconitate  (cytosol)
   Genes: NODE_9_length_89187_cov_16.602491_2284_4914
   KEGG R01325; MetaNetX MNXR95386

11. isocitrate hydro-lyase (cis-aconitate-forming), EC 4.2.1.3, 4.2.1.4
   D-threo-Isocitric acid <=> H2O + cis-Aconitate  (cytosol)
   Genes: NODE_9_length_89187_cov_16.602491_2284_4914

12. isocitrate hydro-lyase (cis-aconitate-forming), EC 4.2.1.3, 4.2.1.4
   D-erythro-Isocitric acid <=> H2O + cis-Aconitate  (cytosol)
   Genes: NODE_9_length_89187_cov_16.602491_2284_4914

13. citrate hydroxymutase, EC 4.2.1.3, 4.2.1.4
   Citrate <=> D-threo-Isocitric acid  (cytosol)
   Genes: NODE_9_length_89187_cov_16.602491_2284_4914

14. Isocitrate:NADP+ oxidoreductase (decarboxylating), EC 1.1.1.42
   NADP + D-threo-Isocitric acid => CO2 + 2-Oxoglutarate + NADPH  (cytosol)
   Genes: NODE_9_length_89187_cov_16.602491_915_1952

15. citrate hydroxymutase, EC 4.2.1.3, 4.2.1.4
   Citrate <=> D-erythro-Isocitric acid  (cytosol)
   Genes: NODE_9_length_89187_cov_16.602491_2284_4914

16. Isocitrate:NADP+ oxidoreductase (decarboxylating), EC 1.1.1.42
   NADP + D-erythro-Isocitric acid => CO2 + 2-Oxoglutarate + NADPH  (cytosol)
   Genes: NODE_9_length_89187_cov_16.602491_915_1952

Genes: NODE_15_length_57909_cov_14.628095_37023_35707, NODE_8_length_92027_cov_14.737673_17218_18474, NODE_9_length_89187_cov_16.602491_915_1952, NODE_9_length_89187_cov_16.602491_17504_16206, NODE_9_length_89187_cov_16.602491_2284_4914

Subsystem: methylaspartate cycle